AGORA2 Bacillus cereus HuB2 9: Tetrahydrobiopterin metabolism
Organism: Bacillus cereus HuB2 9
5 reactions and 8 genes.

1. GTP Cyclohydrolase I, EC 3.5.4.16
   GTP + H2O -> 7,8-dihydroneopterin 3-triphosphate(4-) + Formate + H+  (cytosol)
   Genes: 1053209.3.3989_1.peg
   Rhea 17476; KEGG R00424; MetaNetX MNXR100453

2. 6-Pyruvoyltetrahydropterin Synthase, EC 4.2.3.12
   7,8-dihydroneopterin 3-triphosphate(4-) -> 6-pyruvoyl-5,6,7,8-tetrahydropterin + triphosphate(5-)  (cytosol)
   Genes: WP_000368413.1
   Rhea 22051; KEGG R04286; MetaNetX MNXR103331

3. Tetrahydrobiopterin-4A-Carbinolamine Dehydratase
   4a-hydroxytetrahydrobiopterin -> 6,7-dihydrobiopterin + H2O  (cytosol)
   Genes: IGI_RS05865 or WP_000979552.1
   MetaNetX MNXR104802

4. 6, 7-Dihydropteridine Reductase, EC 1.5.1.34
   6,7-dihydrobiopterin + H+ + NADH -> NAD+ + 5,6,7,8-tetrahydrobiopterin  (cytosol)
   Genes: IGI_RS12300 or WP_000549379.1 or IGI_RS11125 or WP_002093365.1
   MetaNetX MNXR97436

5. NADPH:6, 7-Dihydropteridine Oxidoreductase Ec:1.5.1.34
   6,7-dihydrobiopterin + H+ + NADPH -> NADP+ + 5,6,7,8-tetrahydrobiopterin  (cytosol)
   Genes: WP_002093365.1 or WP_000549379.1 or IGI_RS12300 or IGI_RS11125
   MetaNetX MNXR105334

Genes: IGI_RS12300, WP_000549379.1, IGI_RS11125, WP_002093365.1, 1053209.3.3989_1.peg, WP_000368413.1, IGI_RS05865, WP_000979552.1